The Consensus Genome-Scale Metabolic Model of Yeast (hongzhonglu/digital_cell_course): Pyrimidine metabolism
Organism: Saccharomyces cerevisiae S288C
48 reactions and 27 genes.

- 2 ATP + bicarbonate + H2O + L-glutamine → 2 ADP + carbamoyl phosphate + 2 H+ + L-glutamate + phosphate in the cytoplasm. carbamoyl-phosphate synthase (glutamine-hydrolysing) (EC 2.1.3.2, 6.3.5.5), encoded by URA2 [YJL130C] and CPA2 [YJR109C] and CPA1 [YOR303W]. KEGG R00575; MetaNetX MNXR96485.
- carbamoyl phosphate + L-aspartate → H+ + N-carbamoyl-L-aspartate + phosphate in the cytoplasm. aspartate carbamoyltransferase (EC 2.1.3.2, 6.3.5.5), encoded by URA2 [YJL130C]. KEGG R01397; MetaNetX MNXR96080.
- (S)-dihydroorotate + H2O ⇌ H+ + N-carbamoyl-L-aspartate in the cytoplasm. dihydroorotase (EC 3.5.2.3), encoded by URA4 [YLR420W]. PMID 2897615. KEGG R01993; MetaNetX MNXR97428.
- dCMP + H+ + H2O ⇌ ammonium + dUMP in the cytoplasm. dCMP deaminase (EC 3.5.4.12), encoded by DCD1 [YHR144C]. KEGG R01663; MetaNetX MNXR97185.
- 5,10-methylenetetrahydrofolate + dUMP → dihydrofolic acid + dTMP in the cytoplasm. thymidylate synthase (EC 2.1.1.45), encoded by CDC21 [YOR074C]. KEGG R02101; MetaNetX MNXR104889.
- ATP + dUMP → ADP + dUDP in the cytoplasm. uridylate kinase (dUMP) (EC 2.7.4.14), encoded by URA6 [YKL024C]. KEGG R02098; MetaNetX MNXR105160.
- ATP + dUDP ⇌ ADP + dUTP in the cytoplasm. nucleoside diphosphate kinase (EC 2.7.4.6), encoded by YNK1 [YKL067W]. KEGG R02331; MetaNetX MNXR101938.
- dUTP + H2O → diphosphate + dUMP + H+ in the cytoplasm. dUTP diphosphatase (EC 3.6.1.23), encoded by HAM1 [YJR069C] or DUT1 [YBR252W]. KEGG R02100; MetaNetX MNXR97822.
- dUMP + H2O → 2'-deoxyuridine + phosphate in the cytoplasm. 5'-nucleotidase (dUMP), no gene assigned. KEGG R02102; MetaNetX MNXR102028.
- 2'-deoxyuridine + ATP → ADP + dUMP + H+ in the cytoplasm. deoxyuridine kinase (ATP:deoxyuridine), no gene assigned. KEGG R02099; MetaNetX MNXR97817.
- (S)-dihydroorotate + fumarate → orotate + succinate in the cytoplasm. dihydoorotic acid dehydrogenase (EC 1.3.98.1), encoded by URA1 [YKL216W]. PMID 1409592. KEGG R01867; MetaNetX MNXR97425.
- diphosphate + orotidine 5'-(dihydrogen phosphate) ⇌ orotate + PRPP in the cytoplasm. orotate phosphoribosyltransferase (EC 2.4.2.10), encoded by URA5 [YML106W] or URA10 [YMR271C]. KEGG R01870; MetaNetX MNXR102231.
- PRPP + uracil → diphosphate + UMP in the cytoplasm. uracil phosphoribosyltransferase (EC 2.4.2.9), encoded by FUR1 [YHR128W]. KEGG R00966; MetaNetX MNXR105142.
- ATP + UMP → ADP + UDP in the cytoplasm. UMP kinase (EC 2.7.4.14), encoded by URA6 [YKL024C]. KEGG R00158; MetaNetX MNXR105118.
- ATP + dTDP → ADP + dTTP in the cytoplasm. nucleoside diphosphate kinase (EC 2.7.4.6), encoded by YNK1 [YKL067W]. KEGG R02093; MetaNetX MNXR101937.
- ATP + UDP → ADP + UTP in the cytoplasm. nucleoside-diphosphate kinase (ATP:UDP) (EC 2.7.4.6), encoded by YNK1 [YKL067W]. KEGG R00156; MetaNetX MNXR101935.
- ammonium + ATP + UTP → ADP + CTP + 2 H+ + phosphate in the cytoplasm. CTP synthase (NH3) (EC 6.3.4.2), encoded by URA7 [YBL039C] or URA8 [YJR103W]. KEGG R00571; MetaNetX MNXR96944.
- CTP + H+ + TRX1 → dCTP + H2O + TRX1 disulphide in the cytoplasm. ribonucleoside-triphosphate reductase (CTP), encoded by TRX2 [YGR209C]. KEGG R02022; MetaNetX MNXR104076. alternative MetaNetX ID MNXR137378 (PR #220) | model.S(601,742) curated (PR #222)
- H+ + UTP + TRX1 → dUTP + H2O + TRX1 disulphide in the cytoplasm. ribonucleoside-triphosphate reductase (UTP), encoded by TRX2 [YGR209C]. KEGG R02023; MetaNetX MNXR104079. alternative MetaNetX ID MNXR137379 (PR #220) | model.S(601,744) curated (PR #222)
- H+ + orotidine 5'-(dihydrogen phosphate) → CO2 + UMP in the cytoplasm. orotidine-5'-phosphate decarboxylase (EC 4.1.1.23), encoded by URA3 [YEL021W]. KEGG R00965; MetaNetX MNXR102190.
- CDP + H+ + TRX1 → dCDP + H2O + TRX1 disulphide in the nucleus. ribonucleotide reductase (EC 1.17.4.1), encoded by RNR1 [YER070W] or RNR4 [YGR180C] or RNR3 [YIL066C] or RNR2 [YJL026W]. KEGG R02024; MetaNetX MNXR104064. alternative MetaNetX ID MNXR137339 (PR #220) | model.S(607,748) curated (PR #222)
- ATP + UMP → ADP + UDP in the nucleus. UMP kinase (EC 2.7.4.14), encoded by URA6 [YKL024C]. KEGG R00158; MetaNetX MNXR105118.
- ATP + dUMP → ADP + dUDP in the nucleus. uridylate kinase (dUMP) (EC 2.7.4.14), encoded by URA6 [YKL024C]. KEGG R02098; MetaNetX MNXR105160.
- CMP + H2O → cytosine + ribose-5-phosphate in the cytoplasm. CMP nucleosidase, no gene assigned. MetaNetX MNXR96804.
- cytosine + H+ + H2O → ammonium + uracil in the cytoplasm. cytosine deaminase (EC 3.5.4.1), encoded by FCY1 [YPR062W]. KEGG R00974; MetaNetX MNXR96927.
- ribose-5-phosphate + uracil ⇌ H2O + pseudouridine 5'-phosphate in the cytoplasm. yUMP synthetase (EC 5.4.99.-, 5.4.99.25, 5.4.99.44, 5.4.99.45), encoded by DEG1 [YFL001W] or PUS2 [YGL063W] or PUS4 [YNL292W] or PUS1 [YPL212C].
- phosphate + uridine ⇌ alpha-D-ribose 1-phosphate(2-) + uracil in the cytoplasm. pyrimidine-nucleoside phosphorylase (uracil), no gene assigned. KEGG R01876; MetaNetX MNXR103377.
- ATP + CMP → ADP + CDP in the cytoplasm. cytidylate kinase (CMP), encoded by URA6 [YKL024C]. KEGG R00512; MetaNetX MNXR97047.
- ATP + CDP → ADP + CTP in the cytoplasm. nucleoside diphosphate kinase (EC 2.7.4.6), encoded by YNK1 [YKL067W]. KEGG R00570; MetaNetX MNXR101936.
- CDP + H+ + TRX1 → dCDP + H2O + TRX1 disulphide in the cytoplasm. ribonucleotide reductase (EC 1.17.4.1), encoded by RNR1 [YER070W] or RNR4 [YGR180C] or RNR3 [YIL066C] or RNR2 [YJL026W]. KEGG R02024; MetaNetX MNXR104064. alternative MetaNetX ID MNXR137339 (PR #220) | model.S(601,747) curated (PR #222)
- ATP + dCDP → ADP + dCTP in the cytoplasm. nucleoside diphosphate kinase (EC 2.7.4.6), encoded by YNK1 [YKL067W]. KEGG R02326; MetaNetX MNXR101939.
- ATP + dCMP ⇌ ADP + dCDP in the cytoplasm. cytidylate kinase (dCMP), encoded by URA6 [YKL024C]. KEGG R01665; MetaNetX MNXR97053.
- H2O + uridine 2'-phosphate → phosphate + uridine in the cytoplasm. alkaline phosphatase (EC 3.1.3.-), no gene assigned. MetaNetX MNXR118730. added after the Biolog update (PR #149); rhea:37355;uridine 2'-phosphate_P Source
- H2O + 3'-UMP → phosphate + uridine in the cytoplasm. Uridine 3'-monophosphate phosphohydrolase (EC 3.1.3.6), no gene assigned. KEGG R01877; MetaNetX MNXR94932. added after the Biolog update (PR #149); rhea:27890;3'-UMP_P Source
- H2O + cytidine 2'-phosphate → cytidine + phosphate in the cytoplasm. alkaline phosphatase (EC 3.1.3.-), no gene assigned. MetaNetX MNXR118731. added after the Biolog update (PR #149); rhea:37351;cytidine 2'-phosphate_P Source
- H2O + thymidine 3'-monophosphate → phosphate + thymidine in the cytoplasm. deoxynucleotide 3'-phosphatase (EC 3.1.3.34), no gene assigned. MetaNetX MNXR118741. added after the Biolog update (PR #149); rhea:37247;thymidine 3'-monophosphate_P Source
- ATP + thymidine → ADP + dTMP + H+ in the cytoplasm. thymidine kinase (ATP:thymidine), no gene assigned. KEGG R01567; MetaNetX MNXR104885.
- H2O + thymidine 5'-monophosphate → phosphate + thymidine in the cytoplasm. nucleotide-specific phosphatase (thymidine 5'-monophosphate), no gene assigned. added after the Biolog update (PR #149); thymidine 5'-monophosphate_P Source
- H+ + H2O + 5-methylcytosine → ammonium + thymine in the cytoplasm. 5-methylcytosine deaminase (EC 3.5.4.1), encoded by FCY1 [YPR062W]. Rhea 30759; KEGG R01411; MetaNetX MNXR101425. New rxns from databases curation (PR #304)
- ATP + CDP → ADP + CTP in the mitochondrion. nucleoside diphosphate kinase (EC 2.7.4.6), encoded by YNK1 [YKL067W]. KEGG R00139; MetaNetX MNXR106405. New rxns from databases curation (PR #304)
- ATP + dADP → ADP + dATP in the mitochondrion. nucleoside diphosphate kinase (EC 2.7.4.6), encoded by YNK1 [YKL067W]. KEGG R00139; MetaNetX MNXR106405. New rxns from databases curation (PR #304)
- ATP + dCDP → ADP + dCTP in the mitochondrion. nucleoside diphosphate kinase (EC 2.7.4.6), encoded by YNK1 [YKL067W]. KEGG R00139; MetaNetX MNXR106405. New rxns from databases curation (PR #304)
- ATP + dGDP → ADP + dGTP in the mitochondrion. nucleoside diphosphate kinase (EC 2.7.4.6), encoded by YNK1 [YKL067W]. KEGG R00139; MetaNetX MNXR106405. New rxns from databases curation (PR #304)
- ATP + dTDP → ADP + dTTP in the mitochondrion. nucleoside diphosphate kinase (EC 2.7.4.6), encoded by YNK1 [YKL067W]. KEGG R00139; MetaNetX MNXR106405. New rxns from databases curation (PR #304)
- ATP + GDP → ADP + GTP in the mitochondrion. nucleoside diphosphate kinase (EC 2.7.4.6), encoded by YNK1 [YKL067W]. KEGG R00139; MetaNetX MNXR106405. New rxns from databases curation (PR #304)
- ATP + IDP → ADP + ITP in the mitochondrion. nucleoside diphosphate kinase (EC 2.7.4.6), encoded by YNK1 [YKL067W]. KEGG R00139; MetaNetX MNXR106405. New rxns from databases curation (PR #304)
- ATP + dIDP ⇌ ADP + dITP in the mitochondrion. nucleoside diphosphate kinase (EC 2.7.4.6), encoded by YNK1 [YKL067W]. KEGG R00139; MetaNetX MNXR106405. New rxns from databases curation (PR #304)
- ATP + dUDP ⇌ ADP + dUTP in the mitochondrion. nucleoside diphosphate kinase (EC 2.7.4.6), encoded by YNK1 [YKL067W]. KEGG R00139; MetaNetX MNXR106405. New rxns from databases curation (PR #304)

Genes: URA2, CPA2, CPA1, URA7, URA8, FCY1, DCD1, URA4, HAM1, DUT1, URA1, YNK1, URA5, URA10, URA3, TRX2, RNR1, RNR4, RNR3, RNR2, CDC21, URA6, FUR1, DEG1, PUS2, PUS4, PUS1